Ubiquinone and other terpenoid-quinone biosynthesis in Pseudomonas putida KT2440
Subsystem of model_ppu5 (SystemsBioinformatics/pub-data), a genome-scale metabolic model of Pseudomonas putida KT2440. It holds 14 reactions and 11 genes.

1. R07235 (S-Adenosyl-L-methionine+3-Demethylubiquinone-9<=>S-Adenosyl-L-homocysteine+Ubiquinone-9) (000443)
   S-Adenosyl-L-methionine + 3-Demethylubiquinone-9 <-> Ubiquinone-9 + S-Adenosyl-L-homocysteine  (C 00001)
   Genes: PP_0107 or PP_3927

2. R08769 (2-Polyprenyl-6-hydroxyphenol+S-Adenosyl-L-methionine<=>2-Polyprenyl-6-methoxyphenol+S-Adenosyl-L-homocysteine) (004808)
   2-Polyprenyl-6-hydroxyphenol + S-Adenosyl-L-methionine <-> 2-Polyprenyl-6-methoxyphenol + S-Adenosyl-L-homocysteine  (C 00001)
   Genes: PP_2555

3. R09736 (Demethylmenaquinol+S-Adenosyl-L-methionine<=>Menaquinol+S-Adenosyl-L-homocysteine) (001302)
   Demethylmenaquinol + S-Adenosyl-L-methionine <-> Menaquinol + S-Adenosyl-L-homocysteine  (C 00001)
   Genes: PP_5098

4. R05614 (2-Octaprenyl-3-methyl-5-hydroxy-6-methoxy-1,4-benzoquinone+S-Adenosyl-L-methionine<=>Ubiquinone-8+S-Adenosyl-L-homocysteine) (010750)
   S-Adenosyl-L-methionine + 2-Octaprenyl-3-methyl-5-hydroxy-6-methoxy-1,4-benzoquinone <-> Ubiquinone-8 + S-Adenosyl-L-homocysteine  (C 00001)
   Genes: PP_3927 or PP_0107

5. R04988 (2-Octaprenyl-6-hydroxyphenol+S-Adenosyl-L-methionine<=>2-Octaprenyl-6-methoxyphenol+S-Adenosyl-L-homocysteine) (000972)
   2-Octaprenyl-6-hydroxyphenol + S-Adenosyl-L-methionine <-> 2-Octaprenyl-6-methoxyphenol + S-Adenosyl-L-homocysteine  (C 00001)
   Genes: PP_2555

6. R02175 (2-Hexaprenyl-3-methyl-5-hydroxy-6-methoxy-1,4-benzoquinone+S-Adenosyl-L-methionine<=>Ubiquinone-6+S-Adenosyl-L-homocysteine) (001827)
   2-Hexaprenyl-3-methyl-5-hydroxy-6-methoxy-1,4-benzoquinone + S-Adenosyl-L-methionine <-> Ubiquinone-6 + S-Adenosyl-L-homocysteine  (C 00001)
   Genes: PP_0107 or PP_3927

7. R08781 (2-Polyprenyl-3-methyl-5-hydroxy-6-methoxy-1,4-benzoquinone+S-Adenosyl-L-methionine<=>Ubiquinone+S-Adenosyl-L-homocysteine) (004911)
   S-Adenosyl-L-methionine + 2-Polyprenyl-3-methyl-5-hydroxy-6-methoxy-1,4-benzoquinone <-> Ubiquinone + S-Adenosyl-L-homocysteine  (C 00001)
   Genes: PP_3927 or PP_0107

8. R02964 (Menaquinone+H++NADH<=>Menaquinol+NAD+) (007781)
   Menaquinone + NADH + H+ <-> Menaquinol + NAD+  (C 00001)
   Genes: PP_1644

9. R03816 (Phylloquinone+NADH+H+<=>Phylloquinol+NAD+) (005007)
   Phylloquinone + NADH + H+ <-> Phylloquinol + NAD+  (C 00001)
   Genes: PP_1644

10. R07263 (2-Succinylbenzoyl-CoA<=>1,4-Dihydroxy-2-naphthoyl-CoA+H2O) (000492)
   2-Succinylbenzoyl-CoA <-> 1,4-Dihydroxy-2-naphthoyl-CoA + H2O  (C 00001)
   Genes: PP_4066

11. R07262 (1,4-Dihydroxy-2-naphthoyl-CoA+H2O<=>1,4-Dihydroxy-2-naphthoate+CoA) (000493)
   1,4-Dihydroxy-2-naphthoyl-CoA + H2O <-> 1,4-Dihydroxy-2-naphthoate + CoA  (C 00001)
   Genes: PP_2050

12. R05455 (2-Succinylbenzoyl-CoA<=>Spirodilactone+CoA) (006162)
   2-Succinylbenzoyl-CoA <-> CoA + Spirodilactone  (C 00001)

13. R08166 (2-Succinyl-5-enolpyruvyl-6-hydroxy-3-cyclohexene-1-carboxylate<=>(1R,6R)-6-Hydroxy-2-succinylcyclohexa-2,4-diene-1-carboxylate+Pyruvate) (008338)
   2-Succinyl-5-enolpyruvyl-6-hydroxy-3-cyclohexene-1-carboxylate <-> Pyruvate + (1R,6R)-6-Hydroxy-2-succinylcyclohexa-2,4-diene-1-carboxylate  (C 00001)
   Genes: PP_2236 or PP_3404

14. R02521 (3-(4-Hydroxyphenyl)pyruvate+Oxygen<=>Homogentisate+CO2) (004945)
   Oxygen + 3-(4-Hydroxyphenyl)pyruvate <-> Homogentisate + CO2  (C 00001)
   Genes: PP_2554 or PP_3433

Genes: PP_0107, PP_3927, PP_1644, PP_4066, PP_2050, PP_2236, PP_3404, PP_2555, PP_5098, PP_2554, PP_3433